One subsystem of Path2Models BMID000000142171, a genome-scale metabolic model of Leuconostoc gelidum (strain JB7): 2 reactions and 2 genes.
The model assigns no subsystems; reactions are grouped by the KEGG pathway of their KEGG reaction, so a group may be only a fragment of its pathway. Arrows are two-way because the pipeline did not curate directions.

1. trans-3-Chloro-2-propene-1-ol:NAD+ oxidoreductase, EC 1.1.1.1
   H(+) + NADH(2-) + trans-3-Chloroallyl aldehyde <-> 3-chloroprop-2-en-1-ol + NAD(+)  (intracellular)
   Genes: adhE or adhP
   KEGG R05233

2. cis-3-chloro-2-propene-1-ol:NAD+ oxidoreductase, EC 1.1.1.1
   H(+) + NADH(2-) + cis-3-Chloroallyl aldehyde <-> cis-3-chloroprop-2-en-1-ol + NAD(+)  (intracellular)
   Genes: adhE or adhP
   KEGG R05234

Subsystem: Chloroalkane and chloroalkene degradation